One subsystem of Path2Models BMID000000141697, a genome-scale metabolic model of Blattabacterium sp. (Mastotermes darwiniensis) str. MADAR: 10 reactions and 8 genes.
The model assigns no subsystems; reactions are grouped by the KEGG pathway of their KEGG reaction, so a group may be only a fragment of its pathway. Arrows are two-way because the pipeline did not curate directions.

- ATP + 5-phosphoribosyl diphosphate ⇌ diphosphate(3-) + 1-(5-phospho-D-ribosyl)-ATP in the intracellular. 1-(5-phospho-D-ribosyl)-ATP:diphosphate phospho-alpha-D-ribosyl-transferase (EC 2.4.2.17), encoded by MADAR_157.
- H(+) + diphosphate(3-) + 1-(5-phosphoribosyl)-5'-AMP ⇌ 1-(5-phospho-D-ribosyl)-ATP + H2O in the intracellular. Phosphoribosyl-ATP pyrophosphohydrolase (EC 3.6.1.31), encoded by MADAR_164.
- 3-(imidazol-4-yl)-2-oxopropyl phosphate(2-) + L-glutamate ⇌ L-histidinol phosphate(1-) + 2-oxoglutarate in the intracellular. 5-Amino-2-oxopentanoate:2-oxoglutarate aminotransferase (EC 2.6.1.9), encoded by MADAR_159.
- L-histidinol(1+) + phosphate ⇌ L-histidinol phosphate(1-) + H2O in the intracellular. L-Histidinol-phosphate phosphohydrolase (EC 3.1.3.15), encoded by MADAR_160.
- 3-(imidazol-4-yl)-2-oxopropyl phosphate(2-) + H2O ⇌ D-erythro-1-(imidazol-4-yl)glycerol 3-phosphate(2-) in the intracellular. D-erythro-1-(Imidazol-4-yl)glycerol 3-phosphate hydro-lyase (EC 4.2.1.19), encoded by MADAR_160.
- H(+) + D-erythro-1-(imidazol-4-yl)glycerol 3-phosphate(2-) + 5-amino-1-(5-phospho-D-ribosyl)imidazole-4-carboxamide(2-) + L-glutamate ⇌ 5-[(5-phospho-1-deoxy-D-ribulos-1-ylimino)methylamino]-1-(5-phospho-D-ribosyl)imidazole-4-carboxamide + L-glutamine zwitterion in the intracellular. R04558 (EC 2.4.2.-, 4.1.3.-), encoded by MADAR_163 or MADAR_161.
- 1-(5-phospho-D-ribosyl)-5-[(5-phospho-D-ribosylamino)methylideneamino]imidazole-4-carboxamide(4-) ⇌ 5-[(5-phospho-1-deoxy-D-ribulos-1-ylimino)methylamino]-1-(5-phospho-D-ribosyl)imidazole-4-carboxamide in the intracellular. N-(5'-Phospho-D-ribosylformimino)-5-amino-1- (5''-phospho-D-ribosyl)-4-imidazolecarboxamide ketol-isomerase (EC 5.3.1.16), encoded by MADAR_162.
- 1-(5-phospho-D-ribosyl)-5-[(5-phospho-D-ribosylamino)methylideneamino]imidazole-4-carboxamide(4-) ⇌ 1-(5-phosphoribosyl)-5'-AMP + H2O in the intracellular. 1-(5-phospho-D-ribosyl)-AMP 1,6-hydrolase (EC 3.5.4.19), encoded by MADAR_164.
- H2O + L-histidinal + NAD(+) ⇌ 2 H(+) + NADH(2-) + L-histidine zwitterion in the intracellular. L-histidinal:NAD+ oxidoreductase (EC 1.1.1.23), encoded by MADAR_158.
- H(+) + NADH(2-) + L-histidinal ⇌ L-histidinol(1+) + NAD(+) in the intracellular. L-Histidinol:NAD+ oxidoreductase (EC 1.1.1.23), encoded by MADAR_158.

Genes: MADAR_157, MADAR_158, MADAR_160, MADAR_159, MADAR_162, MADAR_164, MADAR_163, MADAR_161

Subsystem: Histidine metabolism